One subsystem of 1496.17314.PATRIC.KEGGprot.bhi (csbl/cdifficile_diet_interactions), a genome-scale metabolic model of an organism or community that the file does not name: 7 reactions and 17 genes.
The model file names no subsystems; reactions are grouped by the subsystem or pathway that their identifiers have in BiGG, VMH, KEGG or MetaCyc, so a group may be only a fragment of its pathway.
Gene identifiers with a prefix, such as cdc:CD196_3382, appear to be sequence matches in KEGG and can belong to other species.

reaction | equation | compartment | EC | gene rule | PMID
ATP:carbamate phosphotransferase | Carbamate + ATP ⇌ ADP + Carbamoylphosphate | cytosol | 2.7.2.2 | cdc:CD196_3382 or cdf:CD630_35890 or haxi:HAALTHF_04080n or cdf:CD630_35880 or cdf:CD630_35910 | -
reduced ferredoxin:dinitrogen oxidoreductase (ATP-hydrolysing) | N2 + 16 H2O + 16 ATP + 8 Reducedferredoxin ⇌ H2 + 16 ADP + 16 Phosphate + 2 NH3 + 6 H+ + 8 Oxidizedferredoxin | cytosol | 1.18.6.1 | tsg:HLK68_07465 or mzi:HWN40_01995 | -
Ferredoxin--Nitrite Reductase | 7 H+ + Nitrite + 6 Reducedferredoxin ⇌ 2 H2O + NH3 + 6 Oxidizedferredoxin | cytosol | 1.7.7.1 | cdf:CD630_24310 | -
Nitrile aminohydrolase | R-CN + 2 H2O ⇌ NH3 + Carboxylic acid | cytosol | 3.5.5.1, 3.5.5.2, 3.5.5.5 | lrs:PX52LOC_04805 or cdf:CD630_28420 | -
Hydroxylamine Reductase (Nadh) | Hydroxylamine + NADH + 2 H+ → H2O + NAD + NH3 | cytosol | 1.7.1.10, 1.7.99.1 | cdf:CD630_21680 | -
ethylnitronate:oxygen 2-oxidoreductase (nitrite-forming) | Ethylnitronate + O2 + H+ + FMNH2 ⇌ H2O + FMN + Acetaldehyde + Nitrite | cytosol | 1.13.12.16 | pdc:CDIF630_02349 or amij:EQM06_11510 | -
ammonium-hydroxide:NADP+ oxidoreductase | Nitrite + 3 NADH + 4 H+ → NH4OH + H2O + 3 NAD | cytosol | 1.7.1.4 | fva:FV113G1_06790 or cbj:H04402_01403 or cia:BEN51_09555 or ctc:CTC_02521 | -

Subsystem: Nitrogen metabolism